A KEGG organism pathway
Organism: Corynebacterium glutamicum AR1 (Prokaryotes > Bacteria > Actinomycetota > Corynebacterium)
Projected from a reference pathway through KEGG orthologs, so not all of it need apply to this organism.
Only part of this genome's gene assignments is listed here.

[Reaction sequence 1]
1) L-Serine => O-Acetyl-L-serine. L-Serine + Acetyl-CoA <=> O-Acetyl-L-serine + CoA (R00586, EC 2.3.1.30). Catalysed by serine O-acetyltransferase: CGLAR1_02190, CGLAR1_12165.
2) O-Acetyl-L-serine + Hydrogen sulfide => L-Cysteine. O-Acetyl-L-serine + Hydrogen sulfide <=> L-Cysteine + Acetate (R00897, EC 2.5.1.47). Catalysed by cysteine synthase: CGLAR1_12160.

[Reaction sequence 2 (genes listed for only part of it)]
1) Sulfate <=> Adenylyl sulfate. ATP + Sulfate <=> Diphosphate + Adenylyl sulfate (R00529, EC 2.7.7.4). Catalysed by sulfate adenylyltransferase subunit 1: CGLAR1_13475; sulfate adenylyltransferase subunit 2: CGLAR1_13480.
2) Adenylyl sulfate => 3'-Phosphoadenylyl sulfate. Reaction R00509.
3) 3'-Phosphoadenylyl sulfate => Sulfite. Thioredoxin + 3'-Phosphoadenylyl sulfate <=> Thioredoxin disulfide + Sulfite + Adenosine 3',5'-bisphosphate (R02021, EC 1.8.4.8). Catalysed by phosphoadenosine phosphosulfate reductase: CGLAR1_13485.
4) Sulfite <=> Hydrogen sulfide. Hydrogen sulfide + 6 Oxidized ferredoxin + 3 H2O <=> Sulfite + 6 Reduced ferredoxin + 6 H+ (R00859, EC 1.8.7.1). Catalysed by sulfite reductase (ferredoxin): CGLAR1_13490.

[Further reactions]
* 3'-Phosphoadenylyl sulfate => Adenylyl sulfate. 3'-Phosphoadenylyl sulfate + H2O <=> Adenylyl sulfate + Orthophosphate (R00508, EC 3.1.3.7). Catalysed by 3'(2'), 5'-bisphosphate nucleotidase: CGLAR1_04645; bifunctional oligoribonuclease and PAP phosphatase NrnA: CGLAR1_09205.
* O-Succinyl-L-homoserine + Hydrogen sulfide => Succinate + L-Homocysteine. O-Succinyl-L-homoserine + Hydrogen sulfide <=> L-Homocysteine + Succinate (R01288, EC 2.5.1.48). Catalysed by cystathionine gamma-synthase: CGLAR1_11570, CGLAR1_13360.
* Thiosulfate => Sulfite. Thiosulfate + Cyanide ion <=> Sulfite + Thiocyanate (R01931, EC 2.8.1.1). Catalysed by thiosulfate/3-mercaptopyruvate sulfurtransferase: CGLAR1_03955, CGLAR1_07520, CGLAR1_13310.
* L-Homoserine => O-Succinyl-L-homoserine. Succinyl-CoA + L-Homoserine <=> CoA + O-Succinyl-L-homoserine (R01777, EC 2.3.1.46). Catalysed by homoserine O-acetyltransferase/O-succinyltransferase: CGLAR1_03715.
* Alkanesulfonate => Sulfite. Alkanesulfonate + Reduced FMN + Oxygen <=> Aldehyde + FMN + Sulfite + H2O (R07210, EC 1.14.14.5). Catalysed by FMN reductase: CGLAR1_08585; alkanesulfonate monooxygenase: CGLAR1_05455, CGLAR1_06465.
* Methanesulfonic acid => Sulfite. Methanesulfonic acid + Reduced FMN + Oxygen <=> FMN + Sulfite + H2O + Formaldehyde (R10206, EC 1.14.14.34, 1.14.14.5). Catalysed by FMN reductase: CGLAR1_08585; alkanesulfonate monooxygenase: CGLAR1_05455, CGLAR1_06465.

[Other genes on the map]
* CGLAR1_06475: sulfonate ABC transporter ATP-binding protein [K15555; EC 7.6.2.14]

This pathway is Sulfur metabolism - Corynebacterium glutamicum AR1.
KEGG pathway cgq00920
Class: Metabolism > Energy metabolism

[Modules complete in this genome]
* Cysteine biosynthesis, serine => cysteine (M00021)
